Galactose metabolism in Enterococcus faecalis (strain ATCC 700802 / V583)
Subsystem of Path2Models BMID000000141416, a genome-scale metabolic model of Enterococcus faecalis (strain ATCC 700802 / V583). It holds 25 reactions and 50 genes.
The model assigns no subsystems; reactions are grouped by the KEGG pathway of their KEGG reaction, so a group may be only a fragment of its pathway. Arrows are two-way because the pipeline did not curate directions.

1. alpha-D-Glucose 1-phosphate 1,6-phosphomutase (MNXR34277_i), EC 5.4.2.10, 5.4.2.2, 5.4.2.5, 5.4.2.6, 5.4.2.8
   alpha-D-glucose 6-phosphate(2-) <=> alpha-D-glucose 1-phosphate(2-)  (intracellular)
   Genes: EF2425 or MetaCyc_GHI1_665_MONOMER or MetaCyc_GHI1_2375_MONOMER

2. UTP:alpha-D-glucose-1-phosphate uridylyltransferase (MNXR37123_i), EC 2.7.7.9
   H(+) + diphosphate(3-) + UDP-D-glucose(2-) <=> H(+) + UTP (3-) + alpha-D-glucose 1-phosphate(2-)  (intracellular)
   Genes: EF1746 or MetaCyc_GHI1_1722_MONOMER

3. UDP-glucose:alpha-D-galactose-1-phosphate uridylyltransferase (MNXR56013_i), EC 2.7.7.12
   alpha-D-galactose 1-phosphate(2-) + UDP-D-glucose(2-) <=> alpha-D-glucose 1-phosphate(2-) + UDP-alpha-D-galactose  (intracellular)
   Genes: EF1071 or EF2782 or MetaCyc_GHI1_1063_MONOMER or MetaCyc_GHI1_2715_MONOMER

4. UDP-glucose 4-epimerase (MNXR55998_i), EC 5.1.3.2
   UDP-D-glucose(2-) <=> UDP-alpha-D-galactose  (intracellular)
   Genes: EF0646 or EF1070 or EF2165 or EF2783 or MetaCyc_GHI1_1062_MONOMER or MetaCyc_GHI1_2716_MONOMER

5. UTP:alpha-D-galactose-1-phosphate uridylyltransferase (MNXR55540_i), EC 2.7.7.10
   H(+) + diphosphate(3-) + UDP-alpha-D-galactose <=> H(+) + UTP (3-) + alpha-D-galactose 1-phosphate(2-)  (intracellular)
   Genes: EF1071 or EF2782

6. ATP:D-galactose 1-phosphotransferase (MNXR32659_i), EC 2.7.1.6
   H(+) + alpha-D-galactose 1-phosphate(2-) + ADP <=> ATP + D-galactopyranose  (intracellular)
   Genes: EF1069

7. Lactose galactohydrolase (MNXR35625_i), EC 3.2.1.108, 3.2.1.23
   H2O + lactose <=> D-galactopyranose + alpha-D-glucose  (intracellular)
   Genes: EF0813 or EF1851 or EF2709

8. ATP:alpha-D-glucose 6-phosphotransferase (MNXR14890_i), EC 2.7.1.1, 2.7.1.2
   H(+) + alpha-D-glucose 6-phosphate(2-) + ADP <=> ATP + alpha-D-glucose  (intracellular)
   Genes: EF2788

9. alpha-D-Glucose 6-phosphate phosphohydrolase (MNXR14892_i), EC 3.1.3.9
   H2O + alpha-D-glucose 6-phosphate(2-) <=> phosphate + alpha-D-glucose  (intracellular)
   Genes: EF2788

10. Galactan galactohydrolase (MNXR59222_i), EC 3.2.1.23
   H2O + galactan <=> galactan + D-galactopyranose  (intracellular)
   Genes: EF0813 or EF1805 or EF1851

11. UTP:D-Tagatose 6-phosphate 1-phosphotransferase (MNXR59464_i), EC 2.7.1.11
   2 H(+) + D-tagatose 1,6-bisphosphate + UDP <=> UTP (3-) + D-tagatofuranose 6-phosphate(2-)  (intracellular)
   Genes: EF1045 or EF1806

12. ATP:D-tagatose-6-phosphate 1-phosphotransferase (MNXR4173_i), EC 2.7.1.11, 2.7.1.144, 2.7.1.145, 2.7.1.56
   H(+) + D-tagatose 1,6-bisphosphate + ADP <=> ATP + D-tagatofuranose 6-phosphate(2-)  (intracellular)
   Genes: EF1806 or EF1045 or MetaCyc_GHI1_1778_MONOMER

13. CTP:D-Tagatose 6-phosphate 1-phosphotransferase (MNXR59463_i), EC 2.7.1.11
   2 H(+) + D-tagatose 1,6-bisphosphate + CDP <=> CTP(3-) + D-tagatofuranose 6-phosphate(2-)  (intracellular)
   Genes: EF1045 or EF1806

14. ITP:D-Tagatose 6-phosphate 1-phosphotransferase (MNXR59465_i), EC 2.7.1.11
   2 H(+) + D-tagatose 1,6-bisphosphate + IDP <=> ITP(3-) + D-tagatofuranose 6-phosphate(2-)  (intracellular)
   Genes: EF1045 or EF1806

15. D-Galactose 6-phosphate ketol-isomerase (MNXR55526_i), EC 5.3.1.26
   D-tagatofuranose 6-phosphate(2-) <=> D-galactose 6-phosphate  (intracellular)
   Genes: EF1834 or EF1835 or MetaCyc_GHI1_1804_MONOMER or MetaCyc_GHI1_1805_MONOMER

16. Lactose 6-phosphate 6-phosphogalactohydrolase (MNXR59466_i), EC 3.2.1.85
   H2O + lactose 6-phosphate <=> beta-D-glucose + D-galactose 6-phosphate  (intracellular)
   Genes: MetaCyc_GHI1_1231_MONOMER

17. UDP-D-galactopyranose furanomutase (MNXR55999_i), EC 5.4.99.9
   UDP-alpha-D-galactose <=> UDP-alpha-D-galactofuranose  (intracellular)
   Genes: MetaCyc_GHI1_2435_MONOMER

18. Protein-N(pai)-phosphohistidine:sugar N(pai)-phosphotransferase (MNXR16200_i), EC 2.7.1.69
   2 H(+) + galactitol 1-phosphate + Protein histidine <=> galactitol + Protein N(pi)-phospho-L-histidine  (intracellular)
   Genes: EF1836 or EF1837 or EF1838

19. Protein-N(pai)-phosphohistidine:N-Acetyl-D-galactosamine N(pai)-phosphotransferase (MNXR60756_i), EC 2.7.1.69
   2 H(+) + Protein histidine + N-acetyl-D-galactosamine 6-phosphate <=> N-acetyl-D-galactosamine + Protein N(pi)-phospho-L-histidine  (intracellular)
   Genes: EF2267 or EF2269 or EF2270 or EF2271 or EF3042 or EF3043 or EF3045 or EF3046

20. Protein-N(pai)-phosphohistidine:D-Galactosamine N(pai)-phosphotransferase (MNXR60757_i), EC 2.7.1.69
   2 H(+) + D-galactosamine 6-phosphate + Protein histidine <=> Protein N(pi)-phospho-L-histidine + D-Chondrosamine  (intracellular)
   Genes: EF2267 or EF3046

21. D-tagatose 1,6-bisphosphate D-glyceraldehyde-3-phosphate-lyase (glycerone-phosphate-forming) (MNXR5031_i), EC 4.1.2.40
   D-tagatose 1,6-bisphosphate <=> D-glyceraldehyde 3-phosphate + glycerone phosphate  (intracellular)
   Genes: EF0696 or EF1807 or MetaCyc_GHI1_684_MONOMER or MetaCyc_GHI1_1779_MONOMER

22. Stachyose fructohydrolase (MNXR59507_i), EC 3.2.1.26
   stachyose + H2O <=> beta-D-fructofuranose + manninotriose  (intracellular)
   Genes: EF1603 or EFA0069

23. sucrose glucohydrolase (MNXR55928_i), EC 3.2.1.10, 3.2.1.20, 3.2.1.26, 3.2.1.48
   sucrose + H2O <=> beta-D-fructofuranose + D-glucopyranose  (intracellular)
   Genes: EF1349

24. Raffinose fructohydrolase (MNXR55876_i), EC 3.2.1.26
   H2O + raffinose <=> melibiose + beta-D-fructofuranose  (intracellular)
   Genes: EF1603 or EFA0069

25. N-acetyl-D-galactosamine 6-phosphate amidohydrolase (MNXR59797_i), EC 3.5.1.25
   H2O + N-acetyl-D-galactosamine 6-phosphate <=> acetate + D-galactosamine 6-phosphate  (intracellular)
   Genes: MetaCyc_GHI1_1302_MONOMER or MetaCyc_GHI1_2972_MONOMER

Genes: EF2425, MetaCyc_GHI1_665_MONOMER, MetaCyc_GHI1_2375_MONOMER, EF2788, EF1746, MetaCyc_GHI1_1722_MONOMER, EF1836, EF1837, EF1838, EF1806, EF1045, MetaCyc_GHI1_1778_MONOMER, EF0696, EF1807, MetaCyc_GHI1_684_MONOMER, MetaCyc_GHI1_1779_MONOMER, EF1603, EFA0069, EF1349, EF0813, EF1851, EF2709, EF0646, EF1070, EF2165, EF2783, MetaCyc_GHI1_1062_MONOMER, MetaCyc_GHI1_2716_MONOMER, EF1071, EF2782, MetaCyc_GHI1_1063_MONOMER, MetaCyc_GHI1_2715_MONOMER, EF1069, EF1805, EF1834, EF1835, MetaCyc_GHI1_1804_MONOMER, MetaCyc_GHI1_1805_MONOMER, EF2267, EF2269, EF2270, EF2271, EF3042, EF3043, EF3045, EF3046, MetaCyc_GHI1_1302_MONOMER, MetaCyc_GHI1_2972_MONOMER, MetaCyc_GHI1_1231_MONOMER, MetaCyc_GHI1_2435_MONOMER